A KEGG organism pathway
Organism: Yersinia pestis Harbin 35 (biovar Medievalis) (Prokaryotes > Bacteria > Enterobacteria > Yersinia)
Derived from the reference map by orthology, which does not show that the pathway is active here.

Reaction sequence 1
Step 1: Pyruvate => (S)-2-Acetolactate. (S)-2-Acetolactate + CO2 <=> 2 Pyruvate (R00226, EC 2.2.1.6). Catalysed by acetolactate synthase I/II/III large subunit: ilvG (YPC_0322), ilvI (YPC_4051); acetolactate synthase I/III small subunit: ilvH (YPC_4052), ilvN (YPC_1919); acetolactate synthase II small subunit: ilvM (YPC_0323).
Step 2: (S)-2-Acetolactate <=> 3-Hydroxy-3-methyl-2-oxobutanoic acid (R05071, EC 1.1.1.86). Catalysed by ketol-acid reductoisomerase: ilvC (YPC_0333).
Step 3: 3-Hydroxy-3-methyl-2-oxobutanoic acid <=> (R)-2,3-Dihydroxy-3-methylbutanoate. (R)-2,3-Dihydroxy-3-methylbutanoate + NADP+ <=> 3-Hydroxy-3-methyl-2-oxobutanoic acid + NADPH + H+ (R04440, EC 1.1.1.86). Catalysed by ketol-acid reductoisomerase: ilvC.
- Alternative to steps 2-3: (S)-2-Acetolactate => (R)-2,3-Dihydroxy-3-methylbutanoate. (R)-2,3-Dihydroxy-3-methylbutanoate + NADP+ <=> (S)-2-Acetolactate + NADPH + H+ (R04439, EC 1.1.1.86). Catalysed by ketol-acid reductoisomerase: ilvC.
Step 4: (R)-2,3-Dihydroxy-3-methylbutanoate => 3-Methyl-2-oxobutanoic acid. (R)-2,3-Dihydroxy-3-methylbutanoate <=> 3-Methyl-2-oxobutanoic acid + H2O (R04441, EC 4.2.1.9). Catalysed by dihydroxy-acid dehydratase: ilvD (YPC_0325).
Step 5: 3-Methyl-2-oxobutanoic acid => L-Valine. L-Valine + 2-Oxoglutarate <=> 3-Methyl-2-oxobutanoic acid + L-Glutamate (R01214, EC 2.6.1.42). Catalysed by branched-chain amino acid aminotransferase: ilvE (YPC_0324).
Step 6: New starting compound: 2-Oxobutanoate => (S)-2-Aceto-2-hydroxybutanoate. Pyruvate + 2-Oxobutanoate <=> (S)-2-Aceto-2-hydroxybutanoate + CO2 (R08648, EC 2.2.1.6). Catalysed by acetolactate synthase I/II/III large subunit: ilvG, ilvI; acetolactate synthase I/III small subunit: ilvH, ilvN; acetolactate synthase II small subunit: ilvM.
Step 7: (S)-2-Aceto-2-hydroxybutanoate <=> (R)-3-Hydroxy-3-methyl-2-oxopentanoate (R05069, EC 1.1.1.86). Catalysed by ketol-acid reductoisomerase: ilvC.
Step 8: (R)-3-Hydroxy-3-methyl-2-oxopentanoate <=> (R)-2,3-Dihydroxy-3-methylpentanoate. (R)-2,3-Dihydroxy-3-methylpentanoate + NADP+ <=> (R)-3-Hydroxy-3-methyl-2-oxopentanoate + NADPH + H+ (R05068, EC 1.1.1.86). Catalysed by ketol-acid reductoisomerase: ilvC.
Step 9: (R)-2,3-Dihydroxy-3-methylpentanoate => (S)-3-Methyl-2-oxopentanoic acid. (R)-2,3-Dihydroxy-3-methylpentanoate <=> (S)-3-Methyl-2-oxopentanoic acid + H2O (R05070, EC 4.2.1.9). Catalysed by dihydroxy-acid dehydratase: ilvD.
Step 10: (S)-3-Methyl-2-oxopentanoic acid => L-Isoleucine. L-Isoleucine + 2-Oxoglutarate <=> (S)-3-Methyl-2-oxopentanoic acid + L-Glutamate (R02199, EC 2.6.1.42). Catalysed by branched-chain amino acid aminotransferase: ilvE.

Reaction sequence 2
Step 1: 3-Methyl-2-oxobutanoic acid + Acetyl-CoA => alpha-Isopropylmalate. alpha-Isopropylmalate + CoA <=> Acetyl-CoA + 3-Methyl-2-oxobutanoic acid + H2O (R01213, EC 2.3.3.13). Catalysed by 2-isopropylmalate synthase: leuA (YPC_4045).
Step 2: alpha-Isopropylmalate <=> (2R,3S)-3-Isopropylmalate. alpha-Isopropylmalate <=> 2-Isopropylmaleate + H2O (R03968, EC 4.2.1.33). Catalysed by 3-isopropylmalate/(R)-2-methylmalate dehydratase large subunit: leuC (YPC_4043); 3-isopropylmalate/(R)-2-methylmalate dehydratase small subunit: leuD (YPC_4042). Then: (2R,3S)-3-Isopropylmalate <=> 2-Isopropylmaleate + H2O (R04001, EC 4.2.1.33). Catalysed by 3-isopropylmalate/(R)-2-methylmalate dehydratase large subunit: leuC; 3-isopropylmalate/(R)-2-methylmalate dehydratase small subunit: leuD.
Step 3: (2R,3S)-3-Isopropylmalate => 4-Methyl-2-oxopentanoate. (2R,3S)-3-Isopropylmalate + NAD+ <=> (2S)-2-Isopropyl-3-oxosuccinate + NADH + H+ (R04426, EC 1.1.1.85). Catalysed by 3-isopropylmalate dehydrogenase: leuB (YPC_4044). Then: 4-Methyl-2-oxopentanoate + CO2 <=> (2S)-2-Isopropyl-3-oxosuccinate (R01652). Non-enzymatic.

Reaction sequence 3 (genes listed for only part of it)
Step 1: Pyruvate => (R)-2-Methylmalate. Reaction R07399. No gene is listed for this step.
Step 2: (R)-2-Methylmalate => 2-Methylmaleate. (R)-2-Methylmalate <=> 2-Methylmaleate + H2O (R03896, EC 4.2.1.35). Catalysed by 3-isopropylmalate/(R)-2-methylmalate dehydratase large subunit: leuC; 3-isopropylmalate/(R)-2-methylmalate dehydratase small subunit: leuD.
Step 3: 2-Methylmaleate => D-erythro-3-Methylmalate. 2-Methylmaleate + H2O <=> D-erythro-3-Methylmalate (R03898, EC 4.2.1.35). Catalysed by 3-isopropylmalate/(R)-2-methylmalate dehydratase large subunit: leuC; 3-isopropylmalate/(R)-2-methylmalate dehydratase small subunit: leuD.
Step 4: D-erythro-3-Methylmalate => 2-Oxobutanoate. 2-Oxobutanoate + CO2 + NADH + H+ <=> D-erythro-3-Methylmalate + NAD+ (R00994, EC 1.1.1.85). Catalysed by 3-isopropylmalate dehydrogenase: leuB.

Further reactions
- L-Threonine => 2-Oxobutanoate. L-Threonine <=> 2-Oxobutanoate + Ammonia (R00996, EC 4.3.1.19). Catalysed by threonine dehydratase: ilvA (YPC_0326), YPC_4610.
- 3-Methyl-2-oxobutanoic acid <=> L-Valine. L-Valine + Pyruvate <=> 3-Methyl-2-oxobutanoic acid + L-Alanine (R01215, EC 2.6.1.66). Catalysed by valine--pyruvate aminotransferase: avtA (YPC_4602); alanine-synthesizing transaminase: yfbQ (YPC_1556).
- L-Leucine <=> 4-Methyl-2-oxopentanoate. L-Leucine + 2-Oxoglutarate <=> 4-Methyl-2-oxopentanoate + L-Glutamate (R01090, EC 2.6.1.42). Catalysed by branched-chain amino acid aminotransferase: ilvE.

Name of this pathway: Valine, leucine and isoleucine biosynthesis - Yersinia pestis Harbin 35 (biovar Medievalis)
KEGG pathway yph00290
Class: Metabolism > Amino acid metabolism

Modules complete in this genome
- Valine/isoleucine biosynthesis, pyruvate => valine / 2-oxobutanoate => isoleucine (M00019)
- Isoleucine biosynthesis, threonine => 2-oxobutanoate => isoleucine (M00570)
- Leucine biosynthesis, 2-oxoisovalerate => 2-oxoisocaproate (M00432)
